One subsystem of Lactobacillus paracasei subsp. paracasei CNCM I-4649 (Tjmoutinho/Lactobacillus), a genome-scale metabolic model of Lacticaseibacillus paracasei subsp. paracasei: 3 reactions and 5 genes.
The model file names no subsystems; reactions are grouped by the subsystem or pathway that their identifiers have in BiGG, VMH, KEGG or MetaCyc, so a group may be only a fragment of its pathway.

1. ATP:acetate phosphotransferase, EC 2.7.2.1, 2.7.2.15
   ATP + Acetate ⇌ ADP + Acetylphosphate  (cytosol)
   Genes: 1256211_._3_._peg_._1017 or 1256211_._3_._peg_._970

2. acetyl-CoA:phosphate acetyltransferase, EC 2.3.1.8
   Phosphate + Acetyl-CoA ⇌ CoA + Acetylphosphate  (cytosol)
   Genes: 1256211_._3_._peg_._714

3. L-arginine:taurine amidinotransferase, EC 2.1.4.1
   L-Arginine + Taurine ⇌ Ornithine + Taurocyamine  (cytosol)
   Genes: 1256211_._3_._peg_._2208 or 1256211_._3_._peg_._2304

Subsystem: Taurine and hypotaurine metabolism